# Metabolic pathways - Bacillus sp. OxB-1 (part 1 of 7)
KEGG pathway baco01100
Organism: Bacillus sp. OxB-1 (Prokaryotes > Bacteria > Bacilli > Bacillus)
Derived from the reference map by orthology, which does not show that the pathway is active here.
Class: Pathway map

Fatty acid biosynthesis, elongation (module M00083, complete in this genome)
1. Acetyl-[acyl-carrier protein] + Malonyl-[acyl-carrier protein] <=> Acetoacetyl-[acp]. Acetyl-[acyl-carrier protein] + Malonyl-[acyl-carrier protein] <=> Acetoacetyl-[acp] + CO2 + Acyl-carrier protein (R04355, EC 2.3.1.179). Catalysed by 3-oxoacyl-[acyl-carrier-protein] synthase II: OXB_1799.
2. Acetoacetyl-[acp] <=> (3R)-3-Hydroxybutanoyl-[acyl-carrier protein]. (3R)-3-Hydroxybutanoyl-[acyl-carrier protein] + NADP+ <=> Acetoacetyl-[acp] + NADPH + H+ (R04533, EC 1.1.1.100). Catalysed by 3-oxoacyl-[acyl-carrier protein] reductase: OXB_0592, OXB_0781, OXB_1758, OXB_2012, OXB_2112, OXB_2602, OXB_3558.
3. (3R)-3-Hydroxybutanoyl-[acyl-carrier protein] <=> But-2-enoyl-[acyl-carrier protein]. (3R)-3-Hydroxybutanoyl-[acyl-carrier protein] <=> But-2-enoyl-[acyl-carrier protein] + H2O (R04428, EC 4.2.1.59). Catalysed by 3-hydroxyacyl-[acyl-carrier-protein] dehydratase: OXB_1455.
4. But-2-enoyl-[acyl-carrier protein] <=> Butyryl-[acp]. Butyryl-[acp] + NAD+ <=> But-2-enoyl-[acyl-carrier protein] + NADH + H+ (R04429, EC 1.3.1.9). Catalysed by enoyl-[acyl-carrier protein] reductase I: OXB_3559; enoyl-[acyl-carrier protein] reductase II: OXB_1206. Alternatively: Butyryl-[acp] + NADP+ <=> But-2-enoyl-[acyl-carrier protein] + NADPH + H+ (R04430, EC 1.3.1.10). Catalysed by enoyl-[acyl-carrier protein] reductase I: OXB_3559.
5. Butyryl-[acp] + Malonyl-[acyl-carrier protein] <=> 3-Oxohexanoyl-[acp]. Butyryl-[acp] + Malonyl-[acyl-carrier protein] <=> 3-Oxohexanoyl-[acp] + CO2 + Acyl-carrier protein (R04952, EC 2.3.1.179). Catalysed by 3-oxoacyl-[acyl-carrier-protein] synthase II: OXB_1799.
6. 3-Oxohexanoyl-[acp] <=> (3R)-3-Hydroxyhexanoyl-[acyl-carrier protein]. (3R)-3-Hydroxyhexanoyl-[acyl-carrier protein] + NADP+ <=> 3-Oxohexanoyl-[acp] + NADPH + H+ (R04953, EC 1.1.1.100). Catalysed by 3-oxoacyl-[acyl-carrier protein] reductase: OXB_0592, OXB_0781, OXB_1758, OXB_2012, OXB_2112, OXB_2602, OXB_3558.
7. (3R)-3-Hydroxyhexanoyl-[acyl-carrier protein] <=> trans-Hex-2-enoyl-[acp]. (3R)-3-Hydroxyhexanoyl-[acyl-carrier protein] <=> trans-Hex-2-enoyl-[acp] + H2O (R04954, EC 4.2.1.59). Catalysed by 3-hydroxyacyl-[acyl-carrier-protein] dehydratase: OXB_1455.
8. trans-Hex-2-enoyl-[acp] <=> Hexanoyl-[acp]. Hexanoyl-[acp] + NAD+ <=> trans-Hex-2-enoyl-[acp] + NADH + H+ (R04955, EC 1.3.1.9). Catalysed by enoyl-[acyl-carrier protein] reductase I: OXB_3559; enoyl-[acyl-carrier protein] reductase II: OXB_1206. Alternatively: Hexanoyl-[acp] + NADP+ <=> trans-Hex-2-enoyl-[acp] + NADPH + H+ (R04956, EC 1.3.1.10). Catalysed by enoyl-[acyl-carrier protein] reductase I: OXB_3559.
9. Hexanoyl-[acp] + Malonyl-[acyl-carrier protein] <=> 3-Oxooctanoyl-[acp]. Hexanoyl-[acp] + Malonyl-[acyl-carrier protein] <=> 3-Oxooctanoyl-[acp] + CO2 + Acyl-carrier protein (R04957, EC 2.3.1.179). Catalysed by 3-oxoacyl-[acyl-carrier-protein] synthase II: OXB_1799.
10. 3-Oxooctanoyl-[acp] <=> (3R)-3-Hydroxyoctanoyl-[acyl-carrier protein]. (3R)-3-Hydroxyoctanoyl-[acyl-carrier protein] + NADP+ <=> 3-Oxooctanoyl-[acp] + NADPH + H+ (R04536, EC 1.1.1.100). Catalysed by 3-oxoacyl-[acyl-carrier protein] reductase: OXB_0592, OXB_0781, OXB_1758, OXB_2012, OXB_2112, OXB_2602, OXB_3558.
11. (3R)-3-Hydroxyoctanoyl-[acyl-carrier protein] <=> trans-Oct-2-enoyl-[acp]. (3R)-3-Hydroxyoctanoyl-[acyl-carrier protein] <=> trans-Oct-2-enoyl-[acp] + H2O (R04537, EC 4.2.1.59). Catalysed by 3-hydroxyacyl-[acyl-carrier-protein] dehydratase: OXB_1455.
12. trans-Oct-2-enoyl-[acp] <=> Octanoyl-[acp]. Octanoyl-[acp] + NAD+ <=> trans-Oct-2-enoyl-[acp] + NADH + H+ (R04958, EC 1.3.1.9). Catalysed by enoyl-[acyl-carrier protein] reductase I: OXB_3559; enoyl-[acyl-carrier protein] reductase II: OXB_1206. Alternatively: Octanoyl-[acp] + NADP+ <=> trans-Oct-2-enoyl-[acp] + NADPH + H+ (R04959, EC 1.3.1.10). Catalysed by enoyl-[acyl-carrier protein] reductase I: OXB_3559.
13. Octanoyl-[acp] + Malonyl-[acyl-carrier protein] <=> 3-Oxodecanoyl-[acp]. Octanoyl-[acp] + Malonyl-[acyl-carrier protein] <=> 3-Oxodecanoyl-[acp] + CO2 + Acyl-carrier protein (R04960, EC 2.3.1.179). Catalysed by 3-oxoacyl-[acyl-carrier-protein] synthase II: OXB_1799.
14. 3-Oxodecanoyl-[acp] <=> (3R)-3-Hydroxydecanoyl-[acyl-carrier protein]. (3R)-3-Hydroxydecanoyl-[acyl-carrier protein] + NADP+ <=> 3-Oxodecanoyl-[acp] + NADPH (R04534, EC 1.1.1.100). Catalysed by 3-oxoacyl-[acyl-carrier protein] reductase: OXB_0592, OXB_0781, OXB_1758, OXB_2012, OXB_2112, OXB_2602, OXB_3558.
15. (3R)-3-Hydroxydecanoyl-[acyl-carrier protein] <=> trans-Dec-2-enoyl-[acp]. (3R)-3-Hydroxydecanoyl-[acyl-carrier protein] <=> trans-Dec-2-enoyl-[acp] + H2O (R04535, EC 4.2.1.59). Catalysed by 3-hydroxyacyl-[acyl-carrier-protein] dehydratase: OXB_1455.
16. trans-Dec-2-enoyl-[acp] <=> Decanoyl-[acp]. Decanoyl-[acp] + NAD+ <=> trans-Dec-2-enoyl-[acp] + NADH + H+ (R04961, EC 1.3.1.9). Catalysed by enoyl-[acyl-carrier protein] reductase I: OXB_3559; enoyl-[acyl-carrier protein] reductase II: OXB_1206. Alternatively: Decanoyl-[acp] + NADP+ <=> trans-Dec-2-enoyl-[acp] + NADPH + H+ (R04962, EC 1.3.1.10). Catalysed by enoyl-[acyl-carrier protein] reductase I: OXB_3559.
17. Decanoyl-[acp] + Malonyl-[acyl-carrier protein] <=> 3-Oxododecanoyl-[acp]. Decanoyl-[acp] + Malonyl-[acyl-carrier protein] <=> 3-Oxododecanoyl-[acp] + CO2 + Acyl-carrier protein (R04963, EC 2.3.1.179). Catalysed by 3-oxoacyl-[acyl-carrier-protein] synthase II: OXB_1799.
18. 3-Oxododecanoyl-[acp] <=> (3R)-3-Hydroxydodecanoyl-[acyl-carrier protein]. (3R)-3-Hydroxydodecanoyl-[acyl-carrier protein] + NADP+ <=> 3-Oxododecanoyl-[acp] + NADPH + H+ (R04964, EC 1.1.1.100). Catalysed by 3-oxoacyl-[acyl-carrier protein] reductase: OXB_0592, OXB_0781, OXB_1758, OXB_2012, OXB_2112, OXB_2602, OXB_3558.
19. (3R)-3-Hydroxydodecanoyl-[acyl-carrier protein] <=> trans-Dodec-2-enoyl-[acp]. (3R)-3-Hydroxydodecanoyl-[acyl-carrier protein] <=> trans-Dodec-2-enoyl-[acp] + H2O (R04965, EC 4.2.1.59). Catalysed by 3-hydroxyacyl-[acyl-carrier-protein] dehydratase: OXB_1455.
20. trans-Dodec-2-enoyl-[acp] <=> Dodecanoyl-[acyl-carrier protein]. Dodecanoyl-[acyl-carrier protein] + NAD+ <=> trans-Dodec-2-enoyl-[acp] + NADH + H+ (R04724, EC 1.3.1.9). Catalysed by enoyl-[acyl-carrier protein] reductase I: OXB_3559; enoyl-[acyl-carrier protein] reductase II: OXB_1206. Alternatively: Dodecanoyl-[acyl-carrier protein] + NADP+ <=> trans-Dodec-2-enoyl-[acp] + NADPH + H+ (R04725, EC 1.3.1.10). Catalysed by enoyl-[acyl-carrier protein] reductase I: OXB_3559.
21. Dodecanoyl-[acyl-carrier protein] + Malonyl-[acyl-carrier protein] <=> 3-Oxotetradecanoyl-[acp]. Dodecanoyl-[acyl-carrier protein] + Malonyl-[acyl-carrier protein] <=> 3-Oxotetradecanoyl-[acp] + CO2 + Acyl-carrier protein (R04726, EC 2.3.1.179). Catalysed by 3-oxoacyl-[acyl-carrier-protein] synthase II: OXB_1799.
22. 3-Oxotetradecanoyl-[acp] <=> (3R)-3-Hydroxytetradecanoyl-[acyl-carrier protein]. (3R)-3-Hydroxytetradecanoyl-[acyl-carrier protein] + NADP+ <=> 3-Oxotetradecanoyl-[acp] + NADPH + H+ (R04566, EC 1.1.1.100). Catalysed by 3-oxoacyl-[acyl-carrier protein] reductase: OXB_0592, OXB_0781, OXB_1758, OXB_2012, OXB_2112, OXB_2602, OXB_3558.
23. (3R)-3-Hydroxytetradecanoyl-[acyl-carrier protein] <=> trans-Tetradec-2-enoyl-[acp]. (3R)-3-Hydroxytetradecanoyl-[acyl-carrier protein] <=> trans-Tetradec-2-enoyl-[acp] + H2O (R04568, EC 4.2.1.59). Catalysed by 3-hydroxyacyl-[acyl-carrier-protein] dehydratase: OXB_1455.
24. trans-Tetradec-2-enoyl-[acp] <=> Tetradecanoyl-[acp]. Tetradecanoyl-[acp] + NAD+ <=> trans-Tetradec-2-enoyl-[acp] + NADH + H+ (R04966, EC 1.3.1.9). Catalysed by enoyl-[acyl-carrier protein] reductase I: OXB_3559; enoyl-[acyl-carrier protein] reductase II: OXB_1206. Alternatively: Tetradecanoyl-[acp] + NADP+ <=> trans-Tetradec-2-enoyl-[acp] + NADPH + H+ (R04967, EC 1.3.1.10). Catalysed by enoyl-[acyl-carrier protein] reductase I: OXB_3559.
25. Tetradecanoyl-[acp] + Malonyl-[acyl-carrier protein] <=> 3-Oxohexadecanoyl-[acp]. Tetradecanoyl-[acp] + Malonyl-[acyl-carrier protein] <=> 3-Oxohexadecanoyl-[acp] + CO2 + Acyl-carrier protein (R04968, EC 2.3.1.179). Catalysed by 3-oxoacyl-[acyl-carrier-protein] synthase II: OXB_1799.
26. 3-Oxohexadecanoyl-[acp] <=> (3R)-3-Hydroxypalmitoyl-[acyl-carrier protein]. (3R)-3-Hydroxypalmitoyl-[acyl-carrier protein] + NADP+ <=> 3-Oxohexadecanoyl-[acp] + NADPH + H+ (R04543, EC 1.1.1.100). Catalysed by 3-oxoacyl-[acyl-carrier protein] reductase: OXB_0592, OXB_0781, OXB_1758, OXB_2012, OXB_2112, OXB_2602, OXB_3558.
27. (3R)-3-Hydroxypalmitoyl-[acyl-carrier protein] <=> trans-Hexadec-2-enoyl-[acp]. (3R)-3-Hydroxypalmitoyl-[acyl-carrier protein] <=> trans-Hexadec-2-enoyl-[acp] + H2O (R04544, EC 4.2.1.59). Catalysed by 3-hydroxyacyl-[acyl-carrier-protein] dehydratase: OXB_1455.
28. trans-Hexadec-2-enoyl-[acp] <=> Hexadecanoyl-[acp]. Hexadecanoyl-[acp] + NAD+ <=> trans-Hexadec-2-enoyl-[acp] + NADH + H+ (R04969, EC 1.3.1.9). Catalysed by enoyl-[acyl-carrier protein] reductase I: OXB_3559; enoyl-[acyl-carrier protein] reductase II: OXB_1206. Alternatively: Hexadecanoyl-[acp] + NADP+ <=> trans-Hexadec-2-enoyl-[acp] + NADPH + H+ (R04970, EC 1.3.1.10). Catalysed by enoyl-[acyl-carrier protein] reductase I: OXB_3559.

beta-Oxidation (module M00087, complete in this genome)
1. Palmitoyl-CoA <=> trans-Hexadec-2-enoyl-CoA. Palmitoyl-CoA + FAD <=> trans-Hexadec-2-enoyl-CoA + FADH2 (R01279, EC 1.3.8.7). Catalysed by acyl-CoA dehydrogenase: OXB_1250.
2. trans-Hexadec-2-enoyl-CoA <=> (S)-3-Hydroxyhexadecanoyl-CoA. (S)-3-Hydroxyhexadecanoyl-CoA <=> trans-Hexadec-2-enoyl-CoA + H2O (R04738, EC 4.2.1.17). Catalysed by enoyl-CoA hydratase: OXB_1198; enoyl-CoA hydratase: OXB_0596, OXB_3205.
3. (S)-3-Hydroxyhexadecanoyl-CoA <=> 3-Oxopalmitoyl-CoA. (S)-3-Hydroxyhexadecanoyl-CoA + NAD+ <=> 3-Oxopalmitoyl-CoA + NADH + H+ (R04737, EC 1.1.1.35). Catalysed by 3-hydroxyacyl-CoA dehydrogenase: OXB_0082.
4. 3-Oxopalmitoyl-CoA <=> Tetradecanoyl-CoA + Acetyl-CoA. Tetradecanoyl-CoA + Acetyl-CoA <=> CoA + 3-Oxopalmitoyl-CoA (R03991, EC 2.3.1.16). Catalysed by acetyl-CoA acyltransferase: OXB_0081, OXB_1248.
5. Tetradecanoyl-CoA <=> trans-Tetradec-2-enoyl-CoA. Tetradecanoyl-CoA + FAD <=> trans-Tetradec-2-enoyl-CoA + FADH2 (R03990, EC 1.3.8.7). Catalysed by acyl-CoA dehydrogenase: OXB_1250.
6. trans-Tetradec-2-enoyl-CoA <=> (S)-3-Hydroxytetradecanoyl-CoA. (S)-3-Hydroxytetradecanoyl-CoA <=> trans-Tetradec-2-enoyl-CoA + H2O (R04740, EC 4.2.1.17). Catalysed by enoyl-CoA hydratase: OXB_1198; enoyl-CoA hydratase: OXB_0596, OXB_3205.
7. (S)-3-Hydroxytetradecanoyl-CoA <=> 3-Oxotetradecanoyl-CoA. (S)-3-Hydroxytetradecanoyl-CoA + NAD+ <=> 3-Oxotetradecanoyl-CoA + NADH (R04739, EC 1.1.1.35). Catalysed by 3-hydroxyacyl-CoA dehydrogenase: OXB_0082.
8. 3-Oxotetradecanoyl-CoA <=> Lauroyl-CoA + Acetyl-CoA. Lauroyl-CoA + Acetyl-CoA <=> CoA + 3-Oxotetradecanoyl-CoA (R03858, EC 2.3.1.16). Catalysed by acetyl-CoA acyltransferase: OXB_0081, OXB_1248.
9. Lauroyl-CoA <=> 2-trans-Dodecenoyl-CoA. Lauroyl-CoA + FAD <=> 2-trans-Dodecenoyl-CoA + FADH2 (R03857, EC 1.3.8.7). Catalysed by acyl-CoA dehydrogenase: OXB_1250.
10. 2-trans-Dodecenoyl-CoA <=> (S)-3-Hydroxydodecanoyl-CoA. (S)-3-Hydroxydodecanoyl-CoA <=> 2-trans-Dodecenoyl-CoA + H2O (R04170, EC 4.2.1.17). Catalysed by enoyl-CoA hydratase: OXB_1198; enoyl-CoA hydratase: OXB_0596, OXB_3205.
11. (S)-3-Hydroxydodecanoyl-CoA <=> 3-Oxododecanoyl-CoA. (S)-3-Hydroxydodecanoyl-CoA + NAD+ <=> 3-Oxododecanoyl-CoA + NADH + H+ (R04741, EC 1.1.1.35). Catalysed by 3-hydroxyacyl-CoA dehydrogenase: OXB_0082.
12. 3-Oxododecanoyl-CoA <=> Decanoyl-CoA + Acetyl-CoA. Decanoyl-CoA + Acetyl-CoA <=> CoA + 3-Oxododecanoyl-CoA (R04742, EC 2.3.1.16). Catalysed by acetyl-CoA acyltransferase: OXB_0081, OXB_1248.
13. Decanoyl-CoA <=> trans-Dec-2-enoyl-CoA. Decanoyl-CoA + FAD <=> trans-Dec-2-enoyl-CoA + FADH2 (R04754, EC 1.3.8.7). Catalysed by acyl-CoA dehydrogenase: OXB_1250.
14. trans-Dec-2-enoyl-CoA <=> (S)-Hydroxydecanoyl-CoA. (S)-Hydroxydecanoyl-CoA <=> trans-Dec-2-enoyl-CoA + H2O (R04744, EC 4.2.1.17). Catalysed by enoyl-CoA hydratase: OXB_1198; enoyl-CoA hydratase: OXB_0596, OXB_3205.
15. (S)-Hydroxydecanoyl-CoA <=> 3-Oxodecanoyl-CoA. (S)-Hydroxydecanoyl-CoA + NAD+ <=> 3-Oxodecanoyl-CoA + NADH + H+ (R04743, EC 1.1.1.35). Catalysed by 3-hydroxyacyl-CoA dehydrogenase: OXB_0082.
16. 3-Oxodecanoyl-CoA <=> Octanoyl-CoA + Acetyl-CoA. Octanoyl-CoA + Acetyl-CoA <=> CoA + 3-Oxodecanoyl-CoA (R03778, EC 2.3.1.16). Catalysed by acetyl-CoA acyltransferase: OXB_0081, OXB_1248.
17. Octanoyl-CoA <=> trans-Oct-2-enoyl-CoA. Octanoyl-CoA + FAD <=> trans-Oct-2-enoyl-CoA + FADH2 (R03777, EC 1.3.8.7). Catalysed by acyl-CoA dehydrogenase: OXB_1250.
18. trans-Oct-2-enoyl-CoA <=> (S)-3-Hydroxyoctanoyl-CoA. (S)-3-Hydroxyoctanoyl-CoA <=> trans-Oct-2-enoyl-CoA + H2O (R04746, EC 4.2.1.17). Catalysed by enoyl-CoA hydratase: OXB_1198; enoyl-CoA hydratase: OXB_0596, OXB_3205.
19. (S)-3-Hydroxyoctanoyl-CoA <=> 3-Oxooctanoyl-CoA. (S)-3-Hydroxyoctanoyl-CoA + NAD+ <=> 3-Oxooctanoyl-CoA + NADH + H+ (R04745, EC 1.1.1.35). Catalysed by 3-hydroxyacyl-CoA dehydrogenase: OXB_0082.
20. 3-Oxooctanoyl-CoA <=> Hexanoyl-CoA + Acetyl-CoA. Hexanoyl-CoA + Acetyl-CoA <=> CoA + 3-Oxooctanoyl-CoA (R04747, EC 2.3.1.16). Catalysed by acetyl-CoA acyltransferase: OXB_0081, OXB_1248.
21. Hexanoyl-CoA <=> trans-Hex-2-enoyl-CoA. Hexanoyl-CoA + FAD <=> trans-Hex-2-enoyl-CoA + FADH2 (R04751, EC 1.3.8.1, 1.3.8.7). Catalysed by butyryl-CoA dehydrogenase: OXB_1403; acyl-CoA dehydrogenase: OXB_1250.
22. trans-Hex-2-enoyl-CoA <=> (S)-Hydroxyhexanoyl-CoA. (S)-Hydroxyhexanoyl-CoA <=> trans-Hex-2-enoyl-CoA + H2O (R04749, EC 4.2.1.17). Catalysed by enoyl-CoA hydratase: OXB_1198.
23. (S)-Hydroxyhexanoyl-CoA <=> 3-Oxohexanoyl-CoA. (S)-Hydroxyhexanoyl-CoA + NAD+ <=> 3-Oxohexanoyl-CoA + NADH + H+ (R04748, EC 1.1.1.35). Catalysed by 3-hydroxyacyl-CoA dehydrogenase: OXB_0082.
24. 3-Oxohexanoyl-CoA <=> Butanoyl-CoA + Acetyl-CoA. Acetyl-CoA + Butanoyl-CoA <=> CoA + 3-Oxohexanoyl-CoA (R01177, EC 2.3.1.16, 2.3.1.9). Catalysed by acetyl-CoA C-acetyltransferase: OXB_0597, OXB_1400, OXB_2146, OXB_2681; acetyl-CoA acyltransferase: OXB_0081, OXB_1248.
25. Butanoyl-CoA <=> Crotonoyl-CoA. Butanoyl-CoA + FAD <=> FADH2 + Crotonoyl-CoA (R01175, EC 1.3.8.1, 1.3.8.7). Catalysed by butyryl-CoA dehydrogenase: OXB_1403; acyl-CoA dehydrogenase: OXB_1250.
26. Crotonoyl-CoA <=> (S)-3-Hydroxybutanoyl-CoA. (S)-3-Hydroxybutanoyl-CoA <=> Crotonoyl-CoA + H2O (R03026, EC 4.2.1.150, 4.2.1.17). Catalysed by enoyl-CoA hydratase: OXB_1198; short-chain-enoyl-CoA hydratase: OXB_0835, OXB_1168, OXB_1203, OXB_1690; enoyl-CoA hydratase: OXB_0596, OXB_3205.
27. (S)-3-Hydroxybutanoyl-CoA <=> Acetoacetyl-CoA. (S)-3-Hydroxybutanoyl-CoA + NAD+ <=> Acetoacetyl-CoA + NADH + H+ (R01975, EC 1.1.1.35). Catalysed by 3-hydroxyacyl-CoA dehydrogenase: OXB_0082.
28. Acetoacetyl-CoA <=> Acetyl-CoA. 2 Acetyl-CoA <=> CoA + Acetoacetyl-CoA (R00238, EC 2.3.1.16, 2.3.1.9). Catalysed by acetyl-CoA C-acetyltransferase: OXB_0597, OXB_1400, OXB_2146, OXB_2681; acetyl-CoA acyltransferase: OXB_0081, OXB_1248.

Citrate cycle (TCA cycle, Krebs cycle) (module M00009, complete in this genome)
1. Acetyl-CoA + Oxaloacetate <=> Citrate. Citrate + CoA <=> Acetyl-CoA + H2O + Oxaloacetate (R00351, EC 2.3.3.1, 2.3.3.5). Catalysed by citrate synthase: OXB_3268.
2. Citrate <=> Isocitrate. Citrate <=> cis-Aconitate + H2O (R01325, EC 4.2.1.3). Catalysed by aconitate hydratase: OXB_2619. Then: Isocitrate <=> cis-Aconitate + H2O (R01900, EC 4.2.1.3). Catalysed by aconitate hydratase: OXB_2619. Alternatively: Citrate <=> Isocitrate (R01324, EC 4.2.1.3). Catalysed by aconitate hydratase: OXB_2619.
3. Isocitrate <=> 2-Oxoglutarate. Isocitrate + NADP+ <=> Oxalosuccinate + NADPH + H+ (R01899, EC 1.1.1.42). Catalysed by isocitrate dehydrogenase: OXB_3267. Then: Oxalosuccinate <=> 2-Oxoglutarate + CO2 (R00268, EC 1.1.1.42). Catalysed by isocitrate dehydrogenase: OXB_3267. Alternatively: Isocitrate + NADP+ <=> 2-Oxoglutarate + CO2 + NADPH + H+ (R00267, EC 1.1.1.42). Catalysed by isocitrate dehydrogenase: OXB_3267.
4. 2-Oxoglutarate + Enzyme N6-(lipoyl)lysine => [Dihydrolipoyllysine-residue succinyltransferase] S-succinyldihydrolipoyllysine. 2-Oxoglutarate + Thiamin diphosphate <=> 3-Carboxy-1-hydroxypropyl-ThPP + CO2 (R00621, EC 1.2.4.2). Catalysed by 2-oxoglutarate dehydrogenase E1 component: OXB_2541. Then: 3-Carboxy-1-hydroxypropyl-ThPP + Enzyme N6-(lipoyl)lysine <=> [Dihydrolipoyllysine-residue succinyltransferase] S-succinyldihydrolipoyllysine + Thiamin diphosphate (R03316, EC 1.2.4.2). Catalysed by 2-oxoglutarate dehydrogenase E1 component: OXB_2541. Alternatively: 2-Oxoglutarate + Enzyme N6-(lipoyl)lysine <=> [Dihydrolipoyllysine-residue succinyltransferase] S-succinyldihydrolipoyllysine + CO2 (R01700, EC 1.2.4.2). Catalysed by 2-oxoglutarate dehydrogenase E1 component: OXB_2541.
5. [Dihydrolipoyllysine-residue succinyltransferase] S-succinyldihydrolipoyllysine => Succinyl-CoA + Enzyme N6-(dihydrolipoyl)lysine. Succinyl-CoA + Enzyme N6-(dihydrolipoyl)lysine <=> CoA + [Dihydrolipoyllysine-residue succinyltransferase] S-succinyldihydrolipoyllysine (R02570, EC 2.3.1.61). Catalysed by 2-oxoglutarate dehydrogenase E2 component (dihydrolipoamide succinyltransferase): OXB_2542.
6. Enzyme N6-(dihydrolipoyl)lysine <=> Enzyme N6-(lipoyl)lysine. Enzyme N6-(dihydrolipoyl)lysine + NAD+ <=> Enzyme N6-(lipoyl)lysine + NADH + H+ (R07618, EC 1.8.1.4). Catalysed by dihydrolipoyl dehydrogenase: OXB_1906, OXB_2732.
7. Succinyl-CoA <=> Succinate. ATP + Succinate + CoA <=> ADP + Orthophosphate + Succinyl-CoA (R00405, EC 6.2.1.5). Catalysed by succinyl-CoA synthetase alpha subunit: OXB_2030; succinyl-CoA synthetase beta subunit: OXB_2029. Alternatively: Succinyl-CoA + Acetate <=> Acetyl-CoA + Succinate (R10343, EC 2.8.3.18). Catalysed by succinyl-CoA:acetate CoA-transferase: OXB_0828.
8. Succinate <=> Fumarate. Quinone + Succinate <=> Hydroquinone + Fumarate (R02164, EC 1.3.5.1). Catalysed by succinate dehydrogenase flavoprotein subunit: OXB_3198; succinate dehydrogenase iron-sulfur subunit: OXB_3197; succinate dehydrogenase cytochrome b subunit: OXB_3199.
9. Fumarate <=> (S)-Malate. (S)-Malate <=> Fumarate + H2O (R01082, EC 4.2.1.2). Catalysed by fumarate hydratase, class I: OXB_0254; fumarate hydratase, class II: OXB_0557.
10. (S)-Malate <=> Oxaloacetate. (S)-Malate + NAD+ <=> Oxaloacetate + NADH + H+ (R00342, EC 1.1.1.37). Catalysed by malate dehydrogenase: OXB_0396, OXB_1308, OXB_3266. Alternatively: (S)-Malate + Quinone <=> Oxaloacetate + Hydroquinone (R00361, EC 1.1.5.4). Catalysed by malate dehydrogenase (quinone): OXB_0897.

Tetrahydrofolate biosynthesis, GTP => THF (module M00126, complete in this genome)
1. GTP <=> Formamidopyrimidine nucleoside triphosphate. GTP + H2O <=> Formamidopyrimidine nucleoside triphosphate (R00428, EC 3.5.4.16). Catalysed by GTP cyclohydrolase IA: OXB_2337.
2. Formamidopyrimidine nucleoside triphosphate <=> 2,5-Diaminopyrimidine nucleoside triphosphate. Formamidopyrimidine nucleoside triphosphate + H2O <=> 2,5-Diaminopyrimidine nucleoside triphosphate + Formate (R05046, EC 3.5.4.16). Catalysed by GTP cyclohydrolase IA: OXB_2337.
3. 2,5-Diaminopyrimidine nucleoside triphosphate <=> 2,5-Diamino-6-(5'-triphosphoryl-3',4'-trihydroxy-2'-oxopentyl)-amino-4-oxopyrimidine (R05048, EC 3.5.4.16). Catalysed by GTP cyclohydrolase IA: OXB_2337.
4. 2,5-Diamino-6-(5'-triphosphoryl-3',4'-trihydroxy-2'-oxopentyl)-amino-4-oxopyrimidine <=> 7,8-Dihydroneopterin 3'-triphosphate. 7,8-Dihydroneopterin 3'-triphosphate + H2O <=> 2,5-Diamino-6-(5'-triphosphoryl-3',4'-trihydroxy-2'-oxopentyl)-amino-4-oxopyrimidine (R04639, EC 3.5.4.16). Catalysed by GTP cyclohydrolase IA: OXB_2337.
5. 7,8-Dihydroneopterin 3'-triphosphate <=> Dihydroneopterin phosphate. Reaction R04638. No gene is listed for this step.
6. Dihydroneopterin phosphate <=> 7,8-Dihydroneopterin. Reaction R04621. No gene is listed for this step.
- Alternative to steps 5-6: 7,8-Dihydroneopterin 3'-triphosphate <=> 7,8-Dihydroneopterin. 7,8-Dihydroneopterin 3'-triphosphate + 3 H2O <=> 7,8-Dihydroneopterin + 3 Orthophosphate (R04620, EC 3.1.3.1). Catalysed by alkaline phosphatase: OXB_3578.
7. 7,8-Dihydroneopterin <=> 6-(Hydroxymethyl)-7,8-dihydropterin. 7,8-Dihydroneopterin <=> Glycolaldehyde + 6-(Hydroxymethyl)-7,8-dihydropterin (R03504, EC 4.1.2.25). Catalysed by 7,8-dihydroneopterin aldolase/epimerase/oxygenase: OXB_1050.
8. 6-(Hydroxymethyl)-7,8-dihydropterin <=> 6-Hydroxymethyl-7,8-dihydropterin diphosphate. ATP + 6-(Hydroxymethyl)-7,8-dihydropterin <=> AMP + 6-Hydroxymethyl-7,8-dihydropterin diphosphate (R03503, EC 2.7.6.3). Catalysed by 2-amino-4-hydroxy-6-hydroxymethyldihydropteridine diphosphokinase: OXB_1051.
9. From the product of step 7: 6-(Hydroxymethyl)-7,8-dihydropterin <=> Dihydropteroate. 6-(Hydroxymethyl)-7,8-dihydropterin + 4-Aminobenzoate <=> Dihydropteroate + H2O (R03066, EC 2.5.1.15). Catalysed by dihydropteroate synthase: OXB_1049.
10. From the product of step 8: 6-Hydroxymethyl-7,8-dihydropterin diphosphate <=> Dihydropteroate. 6-Hydroxymethyl-7,8-dihydropterin diphosphate + 4-Aminobenzoate <=> Diphosphate + Dihydropteroate (R03067, EC 2.5.1.15). Catalysed by dihydropteroate synthase: OXB_1049.
11. Dihydropteroate <=> Dihydrofolate. ATP + Dihydropteroate + L-Glutamate <=> ADP + Orthophosphate + Dihydrofolate (R02237, EC 6.3.2.12, 6.3.2.17). Catalysed by dihydrofolate synthase / folylpolyglutamate synthase: OXB_3128.
12. Dihydrofolate <=> Tetrahydrofolate. Tetrahydrofolate + NAD+ <=> Dihydrofolate + NADH + H+ (R00936, EC 1.5.1.3). Catalysed by dihydrofolate reductase: OXB_2524. Alternatively: Tetrahydrofolate + NADP+ <=> Dihydrofolate + NADPH + H+ (R00939, EC 1.5.1.3). Catalysed by dihydrofolate reductase: OXB_2524.

Valine/isoleucine biosynthesis, pyruvate => valine / 2-oxobutanoate => isoleucine (module M00019, complete in this genome)
1. Pyruvate <=> (S)-2-Acetolactate. (S)-2-Acetolactate + CO2 <=> 2 Pyruvate (R00226, EC 2.2.1.6). Catalysed by acetolactate synthase I/II/III large subunit: OXB_0398, OXB_1613, OXB_2777, OXB_2790; acetolactate synthase I/III small subunit: OXB_1614.
2. (S)-2-Acetolactate <=> 3-Hydroxy-3-methyl-2-oxobutanoic acid (R05071, EC 1.1.1.86). Catalysed by ketol-acid reductoisomerase: OXB_1615.
3. 3-Hydroxy-3-methyl-2-oxobutanoic acid => (R)-2,3-Dihydroxy-3-methylbutanoate. (R)-2,3-Dihydroxy-3-methylbutanoate + NADP+ <=> 3-Hydroxy-3-methyl-2-oxobutanoic acid + NADPH + H+ (R04440, EC 1.1.1.86). Catalysed by ketol-acid reductoisomerase: OXB_1615.
- Alternative to steps 2-3: (S)-2-Acetolactate => (R)-2,3-Dihydroxy-3-methylbutanoate. (R)-2,3-Dihydroxy-3-methylbutanoate + NADP+ <=> (S)-2-Acetolactate + NADPH + H+ (R04439, EC 1.1.1.86). Catalysed by ketol-acid reductoisomerase: OXB_1615.
4. (R)-2,3-Dihydroxy-3-methylbutanoate <=> 3-Methyl-2-oxobutanoic acid. (R)-2,3-Dihydroxy-3-methylbutanoate <=> 3-Methyl-2-oxobutanoic acid + H2O (R04441, EC 4.2.1.9). Catalysed by dihydroxy-acid dehydratase: OXB_1612.
5. 3-Methyl-2-oxobutanoic acid <=> L-Valine. L-Valine + 2-Oxoglutarate <=> 3-Methyl-2-oxobutanoic acid + L-Glutamate (R01214, EC 2.6.1.42). Catalysed by branched-chain amino acid aminotransferase: OXB_2266.
6. New starting compound: 2-Oxobutanoate <=> (S)-2-Aceto-2-hydroxybutanoate. Pyruvate + 2-Oxobutanoate <=> (S)-2-Aceto-2-hydroxybutanoate + CO2 (R08648, EC 2.2.1.6). Catalysed by acetolactate synthase I/II/III large subunit: OXB_0398, OXB_1613, OXB_2777, OXB_2790; acetolactate synthase I/III small subunit: OXB_1614.
7. (S)-2-Aceto-2-hydroxybutanoate <=> (R)-3-Hydroxy-3-methyl-2-oxopentanoate (R05069, EC 1.1.1.86). Catalysed by ketol-acid reductoisomerase: OXB_1615.
8. (R)-3-Hydroxy-3-methyl-2-oxopentanoate => (R)-2,3-Dihydroxy-3-methylpentanoate. (R)-2,3-Dihydroxy-3-methylpentanoate + NADP+ <=> (R)-3-Hydroxy-3-methyl-2-oxopentanoate + NADPH + H+ (R05068, EC 1.1.1.86). Catalysed by ketol-acid reductoisomerase: OXB_1615.
9. (R)-2,3-Dihydroxy-3-methylpentanoate <=> (S)-3-Methyl-2-oxopentanoic acid. (R)-2,3-Dihydroxy-3-methylpentanoate <=> (S)-3-Methyl-2-oxopentanoic acid + H2O (R05070, EC 4.2.1.9). Catalysed by dihydroxy-acid dehydratase: OXB_1612.
10. (S)-3-Methyl-2-oxopentanoic acid <=> L-Isoleucine. L-Isoleucine + 2-Oxoglutarate <=> (S)-3-Methyl-2-oxopentanoic acid + L-Glutamate (R02199, EC 2.6.1.42). Catalysed by branched-chain amino acid aminotransferase: OXB_2266.

Cobalamin biosynthesis, cobyrinate a,c-diamide => cobalamin (module M00122, complete in this genome)
1. Cob(II)yrinate a,c diamide <=> Adenosyl cobyrinate a,c diamide. 2 ATP + 2 Cob(II)yrinate a,c diamide + [Reduced NADPH---hemoprotein reductase] <=> 2 Triphosphate + 2 Adenosyl cobyrinate a,c diamide + [Oxidized NADPH---hemoprotein reductase] (R12184, EC 2.5.1.17). Catalysed by cob(I)alamin adenosyltransferase: OXB_1398; cob(I)alamin adenosyltransferase: OXB_1577.
2. Adenosyl cobyrinate a,c diamide <=> Adenosyl cobyrinate hexaamide. Adenosyl cobyrinate a,c diamide + 4 L-Glutamine + 4 ATP + 4 H2O <=> Adenosyl cobyrinate hexaamide + 4 L-Glutamate + 4 Orthophosphate + 4 ADP (R05225, EC 6.3.5.10). Catalysed by adenosylcobyric acid synthase: OXB_1394.
3. Adenosyl cobyrinate hexaamide <=> Adenosyl cobinamide. ATP + Adenosyl cobyrinate hexaamide + (R)-1-Aminopropan-2-ol <=> ADP + Orthophosphate + Adenosyl cobinamide (R07302, EC 6.3.1.10). Catalysed by adenosylcobinamide-phosphate synthase: OXB_1392.
4. Adenosyl cobinamide <=> Adenosyl cobinamide phosphate. Adenosyl cobinamide + ATP <=> Adenosyl cobinamide phosphate + ADP (R05221, EC 2.7.1.156). Catalysed by adenosylcobinamide kinase / adenosylcobinamide-phosphate guanylyltransferase: OXB_1393, OXB_1397. Alternatively: Adenosyl cobinamide + GTP <=> Adenosyl cobinamide phosphate + GDP (R06558, EC 2.7.1.156). Catalysed by adenosylcobinamide kinase / adenosylcobinamide-phosphate guanylyltransferase: OXB_1393, OXB_1397.
- Alternative to steps 3-4: Adenosyl cobyrinate hexaamide <=> Adenosyl cobinamide phosphate. Adenosyl cobyrinate hexaamide + D-1-Aminopropan-2-ol O-phosphate + ATP <=> Adenosyl cobinamide phosphate + ADP + Orthophosphate (R06529, EC 6.3.1.10). Catalysed by adenosylcobinamide-phosphate synthase: OXB_1392.
5. Adenosyl cobinamide phosphate <=> Adenosine-GDP-cobinamide. Adenosyl cobinamide phosphate + GTP <=> Adenosine-GDP-cobinamide + Diphosphate (R05222, EC 2.7.7.62). Catalysed by adenosylcobinamide kinase / adenosylcobinamide-phosphate guanylyltransferase: OXB_1393, OXB_1397.
6. New starting compound: Dimethylbenzimidazole <=> N1-(5-Phospho-alpha-D-ribosyl)-5,6-dimethylbenzimidazole. Nicotinate D-ribonucleotide + Dimethylbenzimidazole <=> Nicotinate + N1-(5-Phospho-alpha-D-ribosyl)-5,6-dimethylbenzimidazole + H+ (R04148, EC 2.4.2.21). Catalysed by nicotinate-nucleotide--dimethylbenzimidazole phosphoribosyltransferase: OXB_3511.
7. N1-(5-Phospho-alpha-D-ribosyl)-5,6-dimethylbenzimidazole <=> alpha-Ribazole. N1-(5-Phospho-alpha-D-ribosyl)-5,6-dimethylbenzimidazole + H2O <=> alpha-Ribazole + Orthophosphate (R04594, EC 3.1.3.73). Catalysed by alpha-ribazole phosphatase: OXB_1396.
8. Adenosine-GDP-cobinamide + alpha-Ribazole <=> Cobamide coenzyme. Cobamide coenzyme + GMP <=> Adenosine-GDP-cobinamide + alpha-Ribazole (R05223, EC 2.7.8.26). Catalysed by adenosylcobinamide-GDP ribazoletransferase: OXB_1395.

Riboflavin biosynthesis, plants and bacteria, GTP => riboflavin/FMN/FAD (module M00125, complete in this genome)
1. GTP <=> 2,5-Diamino-6-(5-phospho-D-ribosylamino)pyrimidin-4(3H)-one. GTP + 4 H2O <=> Formate + 2,5-Diamino-6-(5-phospho-D-ribosylamino)pyrimidin-4(3H)-one + 2 Orthophosphate (R00425, EC 3.5.4.25). Catalysed by GTP cyclohydrolase II: OXB_3149.
2. 2,5-Diamino-6-(5-phospho-D-ribosylamino)pyrimidin-4(3H)-one <=> 5-Amino-6-(5'-phosphoribosylamino)uracil. 2,5-Diamino-6-(5-phospho-D-ribosylamino)pyrimidin-4(3H)-one + H2O <=> 5-Amino-6-(5'-phosphoribosylamino)uracil + Ammonia (R03459, EC 3.5.4.26). Catalysed by diaminohydroxyphosphoribosylaminopyrimidine deaminase / 5-amino-6-(5-phosphoribosylamino)uracil reductase: OXB_3148, OXB_3398.
3. 5-Amino-6-(5'-phosphoribosylamino)uracil <=> 5-Amino-6-(5'-phospho-D-ribitylamino)uracil. 5-Amino-6-(5'-phospho-D-ribitylamino)uracil + NADP+ <=> 5-Amino-6-(5'-phosphoribosylamino)uracil + NADPH + H+ (R03458, EC 1.1.1.193). Catalysed by diaminohydroxyphosphoribosylaminopyrimidine deaminase / 5-amino-6-(5-phosphoribosylamino)uracil reductase: OXB_3148, OXB_3398.
4. 5-Amino-6-(5'-phospho-D-ribitylamino)uracil <=> 5-Amino-6-(1-D-ribitylamino)uracil. 5-Amino-6-(5'-phospho-D-ribitylamino)uracil + H2O <=> 5-Amino-6-(1-D-ribitylamino)uracil + Orthophosphate (R07280, EC 3.1.3.104). Catalysed by 5-amino-6-(5-phospho-D-ribitylamino)uracil phosphatase: OXB_1790.
5. New starting compound: D-Ribulose 5-phosphate <=> L-3,4-Dihydroxybutan-2-one 4-phosphate. D-Ribulose 5-phosphate <=> L-3,4-Dihydroxybutan-2-one 4-phosphate + Formate (R07281, EC 4.1.99.12). Catalysed by 3,4-dihydroxy 2-butanone 4-phosphate synthase: OXB_3396.
6. 5-Amino-6-(1-D-ribitylamino)uracil + L-3,4-Dihydroxybutan-2-one 4-phosphate <=> 6,7-Dimethyl-8-(D-ribityl)lumazine. 5-Amino-6-(1-D-ribitylamino)uracil + L-3,4-Dihydroxybutan-2-one 4-phosphate <=> 6,7-Dimethyl-8-(D-ribityl)lumazine + 2 H2O + Orthophosphate (R04457, EC 2.5.1.78). Catalysed by 6,7-dimethyl-8-ribityllumazine synthase: OXB_3395.
7. 6,7-Dimethyl-8-(D-ribityl)lumazine <=> Riboflavin. 2 6,7-Dimethyl-8-(D-ribityl)lumazine <=> Riboflavin + 5-Amino-6-(1-D-ribitylamino)uracil (R00066, EC 2.5.1.9). Catalysed by riboflavin synthase: OXB_3397.
